One subsystem of O_786 (SysBioChalmers/EnzymeConstrained_humanModels), a genome-scale metabolic model of Homo sapiens: 4 reactions and 3 genes.

1. HMR_1533, EC 1.3.1.72
   5alpha-cholesta-7,24-dien-3beta-ol + H+ + NADPH => lathosterol + NADP+  (cytosol)
   Genes: DHCR24
   Evidence: PMID 7946524

2. HMR 1557, EC 1.14.21.6
   H+ + lathosterol + NADH + O2 => 2 H2O + NAD+ + provitamin D3  (cytosol)
   Genes: SC5D
   Evidence: PMID 11731337, 7946524

3. Cholesterol:NADP+ Delta7-Oxidoreductase, EC 1.3.1.21
   H+ + NADPH + provitamin D3 => cholesterol + NADP+  (cytosol)
   Genes: DHCR7
   Evidence: PMID 15670717, 7946524, 9465114

4. HMR_1558, EC 1.14.21.6
   H+ + lathosterol + NADPH + O2 => 2 H2O + NADP+ + provitamin D3  (cytosol)
   Genes: SC5D
   Evidence: PMID 11731337, 7946524

Subsystem: Cholesterol biosynthesis 2